Pentose and glucuronate interconversions in Fusobacterium nucleatum subsp. animalis 7_1
Subsystem of AGORA 1.03 Fusobacterium nucleatum subsp. animalis 7_1, a genome-scale metabolic model of Fusobacterium nucleatum subsp. animalis 7_1. It holds 3 reactions and 3 genes.

- D-ribulose 5-phosphate(2-) <-> D-Arabinose 5-phosphate in the cytosol. arabinose-5-phosphate isomerase (EC 5.3.1.13), encoded by 457405.3.peg.374.
- L-Ribulose 5-phosphate <-> L-Xylulose 5-phosphate in the cytosol. L-ribulose-5-phosphate 3-epimerase, encoded by 457405.3.peg.543.
- H2O + 2 NAD+ + UDPglucose <-> 3 H+ + 2 NADH + UDP-D-glucuronate in the cytosol. UDPglucoseNAD+ oxidoreductase, encoded by 457405.3.peg.2010.